A KEGG organism pathway
Organism: Burkholderia sp. JP2-270 (Prokaryotes > Bacteria > Betaproteobacteria > Burkholderia)
Projected from a reference pathway through KEGG orthologs, so not all of it need apply to this organism.

Reaction sequence 1
1) Catechol => cis,cis-Muconate. Catechol + Oxygen <=> cis,cis-Muconate (R00817, EC 1.13.11.1). Catalysed by catechol 1,2-dioxygenase: catA (DM992_29650), catA (DM992_37890).
2) cis,cis-Muconate <=> (S)-5-Oxo-2,5-dihydrofuran-2-acetate (R06989, EC 5.5.1.1). Catalysed by muconate cycloisomerase: DM992_29655, DM992_37885.
3) (S)-5-Oxo-2,5-dihydrofuran-2-acetate <=> 2-Oxo-2,3-dihydrofuran-5-acetate (R06990, EC 5.3.3.4). Catalysed by muconolactone D-isomerase: catC (DM992_29645).
4) 2-Oxo-2,3-dihydrofuran-5-acetate => 3-Oxoadipate. 2-Oxo-2,3-dihydrofuran-5-acetate + H2O <=> 3-Oxoadipate (R02991, EC 3.1.1.24). Catalysed by 3-oxoadipate enol-lactonase: pcaD (DM992_26255).

Further reactions
  Cyclohexane-1-carboxylate => trans-4-Hydroxycyclohexanecarboxylate. Cyclohexane-1-carboxylate + 2 Reduced ferredoxin + Oxygen + 2 H+ <=> trans-4-Hydroxycyclohexanecarboxylate + 2 Oxidized ferredoxin + H2O (R13327, EC 1.14.15.40). Catalysed by 3-phenylpropionate/trans-cinnamate dioxygenase ferredoxin reductase component: DM992_06570, DM992_31225; ferredoxin, 2Fe-2S: fdx (DM992_09635).
  Catechol => 2-Hydroxymuconate semialdehyde. Catechol + Oxygen <=> 2-Hydroxymuconate semialdehyde (R00816, EC 1.13.11.2). Catalysed by catechol 2,3-dioxygenase: DM992_34335.
  2-Hydroxy-2,4-pentadienoate => 4-Hydroxy-2-oxopentanoate. 2-Hydroxy-2,4-pentadienoate + H2O <=> 4-Hydroxy-2-oxopentanoate (R02601, EC 4.2.1.80). Catalysed by 2-oxopent-4-enoate/cis-2-oxohex-4-enoate hydratase: dmpE (DM992_32625).
  4-Hydroxy-2-oxopentanoate => Acetaldehyde + Pyruvate. Acetaldehyde + Pyruvate <=> 4-Hydroxy-2-oxopentanoate (R00750, EC 4.1.3.39). Catalysed by 4-hydroxy-2-oxovalerate/4-hydroxy-2-oxohexanoate aldolase: dmpG (DM992_32615).
  Acetaldehyde <=> Acetyl-CoA. Acetaldehyde + CoA + NAD+ <=> Acetyl-CoA + NADH + H+ (R00228, EC 1.2.1.10). Catalysed by acetaldehyde/propanal dehydrogenase: DM992_32620.
  2-Hydroxymuconate <=> gamma-Oxalocrotonate (R03966, EC 5.3.2.6). Catalysed by 4-oxalocrotonate tautomerase: DM992_30065, DM992_31325, DM992_28765.
  Benzene-1,2,4-triol => 3-Hydroxy-cis,cis-muconate. Benzene-1,2,4-triol + Oxygen <=> 3-Hydroxy-cis,cis-muconate (R04061, EC 1.13.11.37). Catalysed by hydroxyquinol 1,2-dioxygenase: DM992_27845.
  2-Maleylacetate => 3-Oxoadipate. 3-Oxoadipate + NAD+ <=> 2-Maleylacetate + NADH + H+ (R02988, EC 1.3.1.32). Catalysed by maleylacetate reductase: DM992_27840.
  3-Oxoadipate => 3-Oxoadipyl-CoA. Succinyl-CoA + 3-Oxoadipate <=> Succinate + 3-Oxoadipyl-CoA (R02990, EC 2.8.3.6). Catalysed by 3-oxoadipate CoA-transferase, alpha subunit: DM992_26240; 3-oxoadipate CoA-transferase, beta subunit: DM992_26245.
  3-Oxoadipyl-CoA => Succinyl-CoA + Acetyl-CoA. Succinyl-CoA + Acetyl-CoA <=> CoA + 3-Oxoadipyl-CoA (R00829, EC 2.3.1.16, 2.3.1.174). Catalysed by acetyl-CoA acyltransferase: DM992_06355; 3-oxoadipyl-CoA thiolase: pcaF (DM992_01350), pcaF (DM992_24500).
  2-Maleylacetate => 3-Oxoadipate. 3-Oxoadipate + NADP+ <=> 2-Maleylacetate + NADPH + H+ (R02989, EC 1.3.1.32). Catalysed by maleylacetate reductase: DM992_27840.
  3,4-Dihydroxybenzoate => 3-Carboxy-cis,cis-muconate. 3,4-Dihydroxybenzoate + Oxygen <=> 3-Carboxy-cis,cis-muconate (R01631, EC 1.13.11.3). Catalysed by protocatechuate 3,4-dioxygenase, alpha subunit: pcaG (DM992_19395); protocatechuate 3,4-dioxygenase, beta subunit: pcaH (DM992_19390).
  3-Carboxy-cis,cis-muconate => 2-Carboxy-2,5-dihydro-5-oxofuran-2-acetate. 2-Carboxy-2,5-dihydro-5-oxofuran-2-acetate <=> 3-Carboxy-cis,cis-muconate (R03307, EC 5.5.1.2). Catalysed by 3-carboxy-cis,cis-muconate cycloisomerase: DM992_26250, DM992_37205.
  2-Carboxy-2,5-dihydro-5-oxofuran-2-acetate <=> 2-Oxo-2,3-dihydrofuran-5-acetate. 2-Carboxy-2,5-dihydro-5-oxofuran-2-acetate <=> 2-Oxo-2,3-dihydrofuran-5-acetate + CO2 (R03470, EC 4.1.1.44). Catalysed by 4-carboxymuconolactone decarboxylase: DM992_11410, DM992_17880, DM992_19885, DM992_23305, pcaC (DM992_26260), DM992_29000, DM992_11090, DM992_40125.
  4-Hydroxybenzoate <=> 3,4-Dihydroxybenzoate. 4-Hydroxybenzoate + Oxygen + NADPH + H+ <=> 3,4-Dihydroxybenzoate + NADP+ + H2O (R01298, EC 1.14.13.2). Catalysed by p-hydroxybenzoate 3-monooxygenase: DM992_18230, pobA (DM992_26235).
  3-Hydroxypimeloyl-CoA => 3-Oxopimeloyl-CoA. 3-Hydroxypimeloyl-CoA + NAD+ <=> 3-Oxopimeloyl-CoA + NADH + H+ (R05305, EC 1.1.1.35). Catalysed by 3-hydroxyacyl-CoA dehydrogenase: DM992_05475, DM992_06350, DM992_11000.
  3-Oxopimeloyl-CoA => Glutaryl-CoA. 3-Oxopimeloyl-CoA + CoA <=> Glutaryl-CoA + Acetyl-CoA (R05586, EC 2.3.1.16). Catalysed by acetyl-CoA acyltransferase: DM992_06355.
  Glutaryl-CoA => Crotonoyl-CoA. Glutaryl-CoA + Electron-transferring flavoprotein <=> Crotonoyl-CoA + Reduced electron-transferring flavoprotein + CO2 (R02488, EC 1.3.8.6). Catalysed by glutaryl-CoA dehydrogenase: DM992_17540, DM992_25005.
  Crotonoyl-CoA => (S)-3-Hydroxybutanoyl-CoA. (S)-3-Hydroxybutanoyl-CoA <=> Crotonoyl-CoA + H2O (R03026, EC 4.2.1.17). Catalysed by enoyl-CoA hydratase: DM992_01340.
  (S)-3-Hydroxybutanoyl-CoA => Acetoacetyl-CoA. (S)-3-Hydroxybutanoyl-CoA + NADP+ <=> Acetoacetyl-CoA + NADPH + H+ (R01976, EC 1.1.1.157). Catalysed by 3-hydroxybutyryl-CoA dehydrogenase: DM992_28815, DM992_32055, DM992_36800.
  Acetoacetyl-CoA => Acetyl-CoA. 2 Acetyl-CoA <=> CoA + Acetoacetyl-CoA (R00238, EC 2.3.1.16, 2.3.1.9). Catalysed by acetyl-CoA C-acetyltransferase: DM992_06085, DM992_11010, DM992_11065, DM992_11695, DM992_11725, DM992_13990, DM992_32545, DM992_32575, DM992_35340, DM992_36795; acetyl-CoA acyltransferase: DM992_06355.
  3-Sulfocatechol => 2-Hydroxymuconate. 3-Sulfocatechol + Oxygen + H2O <=> 2-Hydroxymuconate + Sulfite (R07795, EC 1.13.11.2). Catalysed by catechol 2,3-dioxygenase: DM992_34335.
  Benzoate => (1R,6S)-1,6-Dihydroxycyclohexa-2,4-diene-1-carboxylate. Benzoate + NADH + H+ + Oxygen <=> (1R,6S)-1,6-Dihydroxycyclohexa-2,4-diene-1-carboxylate + NAD+ (R05621, EC 1.14.12.10). Catalysed by benzoate/toluate 1,2-dioxygenase subunit alpha: DM992_37895; benzoate/toluate 1,2-dioxygenase subunit beta: benB (DM992_37900); benzoate/toluate 1,2-dioxygenase reductase component: DM992_37905.
  (1R,6S)-1,6-Dihydroxycyclohexa-2,4-diene-1-carboxylate => Catechol. (1R,6S)-1,6-Dihydroxycyclohexa-2,4-diene-1-carboxylate + NAD+ <=> Catechol + NADH + CO2 + H+ (R00813, EC 1.3.1.25). Catalysed by dihydroxycyclohexadiene carboxylate dehydrogenase: DM992_37910.
  Benzoate => (1R,6S)-1,6-Dihydroxycyclohexa-2,4-diene-1-carboxylate. Benzoate + NADPH + H+ + Oxygen <=> (1R,6S)-1,6-Dihydroxycyclohexa-2,4-diene-1-carboxylate + NADP+ (R05622, EC 1.14.12.10). Catalysed by benzoate/toluate 1,2-dioxygenase subunit alpha: DM992_37895; benzoate/toluate 1,2-dioxygenase subunit beta: benB; benzoate/toluate 1,2-dioxygenase reductase component: DM992_37905.

The pathway described above: Benzoate degradation - Burkholderia sp. JP2-270
KEGG pathway burk00362
Class: Metabolism > Xenobiotics biodegradation and metabolism

Modules complete in this genome
  Benzoate degradation, benzoate => catechol / methylbenzoate => methylcatechol (M00551)
  Catechol ortho-cleavage, catechol => 3-oxoadipate (M00568)
